One subsystem of ecHuman-basic (HanhanXioyoge/ECOMAP), a genome-scale metabolic model of Homo sapiens: 5878 reactions and 651 genes (part 7 of 26).
The model file names no subsystems; reactions are grouped by the subsystem or pathway that their identifiers have in BiGG, VMH, KEGG or MetaCyc, so a group may be only a fragment of its pathway.

- HCO3- [cytosol] + prostaglandin E1 [extracellular] -> HCO3- [extracellular] + prostaglandin E1 [cytosol]. MAR08933, encoded by SLCO2A1.
- HCO3- [extracellular] + Taurohyocholic acid; N-(3alpha,6alpha,7alpha-Trihydroxy-5beta-cholan-24-oyl)taurine [cytosol] -> HCO3- [cytosol] + Taurohyocholic acid; N-(3alpha,6alpha,7alpha-Trihydroxy-5beta-cholan-24-oyl)taurine [extracellular]. taurohyocholic acid transport via bicarbonate countertransport (reversible), encoded by SLCO1B3 or SLCO1B1 or SLC51A or SLC51B.
- HCO3- [cytosol] + prostaglandin H2 [extracellular] -> HCO3- [extracellular] + prostaglandin H2 [cytosol]. MAR08936, encoded by SLCO2A1.
- HCO3- [extracellular] + Tauroursodeoxycholic acid 3-sulfate [cytosol] -> HCO3- [cytosol] + Tauroursodeoxycholic acid 3-sulfate [extracellular]. Tauroursodeoxycholic acid 3-sulfate transport via bicarbonate countertransport (reversible), encoded by SLCO1B3 or SLCO1B1.
- HCO3- [cytosol] + prostaglandin I2 [extracellular] -> HCO3- [extracellular] + prostaglandin I2 [cytosol]. MAR08937, no gene assigned.
- HCO3- [extracellular] + Ursocholic acid; 3alpha,7beta,12alpha-Trihydroxy-5beta-cholan-24-oic acid; 3alpha,7beta,12alpha-Trihydroxy-5beta-cholanic acid; 7beta-Hydroxyisocholic acid; 7-Epicholic acid [cytosol] -> HCO3- [cytosol] + Ursocholic acid; 3alpha,7beta,12alpha-Trihydroxy-5beta-cholan-24-oic acid; 3alpha,7beta,12alpha-Trihydroxy-5beta-cholanic acid; 7beta-Hydroxyisocholic acid; 7-Epicholic acid [extracellular]. Ursocholic acid transport via bicarbonate countertransport (reversible), encoded by SLCO1B3 or SLCO1B1 or SLC51A or SLC51B.
- HCO3- [cytosol] + PEP [extracellular] -> HCO3- [extracellular] + PEP [cytosol]. Transport of Phosphoenolpyruvate (reversible) (EC 1.5.1.2), no gene assigned.
- HCO3- [extracellular] + Ursodeoxycholic acid 3-sulfate [cytosol] -> HCO3- [cytosol] + Ursodeoxycholic acid 3-sulfate [extracellular]. Ursodeoxycholic acid 3-sulfate transport via bicarbonate countertransport (reversible), encoded by SLCO1B3 or SLCO1B1.
- folate [extracellular] + HCO3- [cytosol] -> folate [cytosol] + HCO3- [extracellular]. Folate Transport by OATP, encoded by SLCO1A2 or SLCO1B1.
- HCO3- [extracellular] + ursodeoxycholate [cytosol] -> HCO3- [cytosol] + ursodeoxycholate [extracellular]. Ursodeoxycholic acid transport via bicarbonate countertransport (reversible), encoded by SLCO1B3 or SLCO1B1 or SLC51A or SLC51B.
- HCO3- [cytosol] + taurodeoxycholate [extracellular] -> HCO3- [extracellular] + taurodeoxycholate [cytosol]. Transport of Taurodeoxycholate, Antiport with Bicarbonate (reversible), no gene assigned.
- HCO3- [extracellular] + 2-hydroxy-atorvastatin-acid / ortho-hydroxy-atorvastatin acid [cytosol] -> HCO3- [cytosol] + 2-hydroxy-atorvastatin-acid / ortho-hydroxy-atorvastatin acid [extracellular]. uptake of 2-hydroxy-atorvastatin-acid into hepatocytes (reversible), encoded by SLCO1B1 or SLCO2B1.
- HCO3- [cytosol] + malonate [extracellular] -> HCO3- [extracellular] + malonate [cytosol]. Malonate Transport, Antiport with Bicarbonate (reversible), no gene assigned.
- HCO3- [extracellular] + 2-hydroxy-atorvastatin-lactone / ortho-hydroxy-atorvastatin lactone [cytosol] -> HCO3- [cytosol] + 2-hydroxy-atorvastatin-lactone / ortho-hydroxy-atorvastatin lactone [extracellular]. uptake of 2-hydroxy-atorvastatin-lactone into hepatocytes (reversible), encoded by SLCO1B1 or SLCO2B1.
- coproporphyrin I [extracellular] + HCO3- [cytosol] -> coproporphyrin I [cytosol] + HCO3- [extracellular]. Transport by OATP1B Carriers into Extracellular Space, encoded by SLCO1B3 or SLCO1B1.
- coproporphyrin I [cytosol] <-> coproporphyrin I [extracellular]. MAR09649, no gene assigned.
- ATP [cytosol] + coproporphyrin I [cytosol] + H2O [cytosol] -> ADP [cytosol] + coproporphyrin I [extracellular] + H+ [cytosol] + Pi [cytosol]. Transport by Atb Binding Cassette Transporter ABCc2 into Extracellular Space (EC 3.6.3.44), encoded by ABCC2.
- HCO3- [extracellular] + 3'-alpha,5'beta-dihydroxy-pravastatin / 3'-alpha5'beta6'beta-trihydroxy pravastatin [cytosol] -> HCO3- [cytosol] + 3'-alpha,5'beta-dihydroxy-pravastatin / 3'-alpha5'beta6'beta-trihydroxy pravastatin [extracellular]. uptake of 3-alpha-5-beta-dihydroxy pravastatin by hepatocytes (reversible), encoded by SLCO1B1 or SLCO2B1.
- coproporphyrin [extracellular] + HCO3- [cytosol] -> coproporphyrin [cytosol] + HCO3- [extracellular]. Transport by OATP1B Carriers into Extracellular Space (EC 3.6.3.44), encoded by SLCO1B3 or SLCO1B1 or SLCO2B1.
- coproporphyrin [cytosol] <-> coproporphyrin [extracellular]. MAR09650, no gene assigned.
- ATP [cytosol] + coproporphyrin [cytosol] + H2O [cytosol] -> ADP [cytosol] + coproporphyrin [extracellular] + H+ [cytosol] + Pi [cytosol]. Transport by Atb Binding Cassette Transporter ABCc2 into Extracellular Space, encoded by ABCC2 or ABCB6.
- HCO3- [extracellular] + 3'-S-hydroxy-pravastatin [cytosol] -> HCO3- [cytosol] + 3'-S-hydroxy-pravastatin [extracellular]. uptake of 3-hydroxy pravastatin by hepatocytes (reversible), encoded by SLCO1B1 or SLCO2B1.
- HCO3- [cytosol] + 3-Dehydrochenodeoxychollyc acid; 7oxo-3alpha-hydroxy-5beta-cholan-24-oic acid [extracellular] -> HCO3- [extracellular] + 3-Dehydrochenodeoxychollyc acid; 7oxo-3alpha-hydroxy-5beta-cholan-24-oic acid [cytosol]. 3-Dehydrochenodeoxycholic acid transport via bicarbonate countertransport, encoded by SLCO1B3 or SLCO1B1 or SLC51A or SLC51B.
- HCO3- [extracellular] + 3-alpha-iso-pravastatin [cytosol] -> HCO3- [cytosol] + 3-alpha-iso-pravastatin [extracellular]. uptake of 3-alpha-iso-pravastatin by hepatocytes (reversible), encoded by SLCO1B1 or SLCO2B1.
- HCO3- [cytosol] + 3-Dehydrocholic acid; 3oxo-7alpha,12alpha-Dihydroxy-5beta-cholan-24-oic acid [extracellular] -> HCO3- [extracellular] + 3-Dehydrocholic acid; 3oxo-7alpha,12alpha-Dihydroxy-5beta-cholan-24-oic acid [cytosol]. 3-Dehydrocholic acid  transport via bicarbonate countertransport, encoded by SLCO1B3 or SLCO1B1 or SLC51A or SLC51B.
- HCO3- [extracellular] + 4-hydroxy-atorvastatin-acid / para-hydroxy-atorvastatin acid [cytosol] -> HCO3- [cytosol] + 4-hydroxy-atorvastatin-acid / para-hydroxy-atorvastatin acid [extracellular]. uptake of 4-hydroxy-atorvastatin-acid into hepatocytes (reversible), encoded by SLCO1B1 or SLCO2B1.
- HCO3- [cytosol] + 3-dehydro-Deoxycholate [extracellular] -> HCO3- [extracellular] + 3-dehydro-Deoxycholate [cytosol]. 3-dehydro-deoxycholic acid transport via bicarbonate countertransport, encoded by SLCO1B3 or SLCO1B1 or SLC51A or SLC51B.
- HCO3- [extracellular] + 4-hydroxy-atorvastatin-lactone / para-hydroxy-atorvastatin lactone [cytosol] -> HCO3- [cytosol] + 4-hydroxy-atorvastatin-lactone / para-hydroxy-atorvastatin lactone [extracellular]. uptake of 4-hydroxy-atorvastatin-lactone into hepatocytes (reversible), encoded by SLCO1B1 or SLCO2B1.
- HCO3- [cytosol] + 3-dehydro-Lithocholate [extracellular] -> HCO3- [extracellular] + 3-dehydro-Lithocholate [cytosol]. 3-dehydro-lithocholic acid transport via bicarbonate countertransport, encoded by SLCO1B3 or SLCO1B1 or SLC51A or SLC51B.
- HCO3- [extracellular] + 6-epipravastatin [cytosol] -> HCO3- [cytosol] + 6-epipravastatin [extracellular]. uptake of 6-epi-pravastatin by hepatocytes (reversible), encoded by SLCO1B1 or SLCO2B1.
- HCO3- [cytosol] + 7-Dehydrochenodeoxycholic acid; 7oxo-3alpha-hydroxy-5beta-cholan-24-oic acid [extracellular] -> HCO3- [extracellular] + 7-Dehydrochenodeoxycholic acid; 7oxo-3alpha-hydroxy-5beta-cholan-24-oic acid [cytosol]. 7-Dehydrochenodeoxycholic acid transport via bicarbonate countertransport, encoded by SLCO1B3 or SLCO1B1 or SLC51A or SLC51B.
- HCO3- [extracellular] + atorvastatin-acid [cytosol] -> HCO3- [cytosol] + atorvastatin-acid [extracellular]. uptake of atorvastatin by enterocytes (reversible), encoded by SLCO2B1.
- HCO3- [cytosol] + 7-Dehydrocholic acid; 7-Oxodeoxycholic acid; 7oxo-3alpha,12alpha-Dihydroxy-5beta-cholan-24-oic acid [extracellular] -> HCO3- [extracellular] + 7-Dehydrocholic acid; 7-Oxodeoxycholic acid; 7oxo-3alpha,12alpha-Dihydroxy-5beta-cholan-24-oic acid [cytosol]. 7-Dehydrocholic acid transport via bicarbonate countertransport, encoded by SLCO1B3 or SLCO1B1 or SLC51A or SLC51B.
- HCO3- [extracellular] + atorvastatin-lactone [cytosol] -> HCO3- [cytosol] + atorvastatin-lactone [extracellular]. uptake of atorvastatin-lactone into hepatocytes (reversible), encoded by SLCO1B1 or SLCO2B1.
- HCO3- [cytosol] + Cholic acid 3-sulfate [extracellular] -> HCO3- [extracellular] + Cholic acid 3-sulfate [cytosol]. Cholic acid 3-sulfate transport via bicarbonate countertransport, encoded by SLCO1B3 or SLCO1B1.
- HCO3- [extracellular] + cerivastatin [cytosol] -> HCO3- [cytosol] + cerivastatin [extracellular]. cerivastatin uptake by hepatocytes (reversible), encoded by SLCO1B1.
- HCO3- [cytosol] + sulfochenodeoxycholate [extracellular] -> HCO3- [extracellular] + sulfochenodeoxycholate [cytosol]. Chenodeoxycholic acid 3-sulfate transport via bicarbonate countertransport, encoded by SLCO1B3 or SLCO1B1.
- HCO3- [extracellular] + fluvastatin [cytosol] -> HCO3- [cytosol] + fluvastatin [extracellular]. uptake of fluvastatin by enterocytes (reversible), encoded by SLCO2B1.
- HCO3- [cytosol] + Coprostanol [extracellular] -> HCO3- [extracellular] + Coprostanol [cytosol]. Coprostanol transport via bicarbonate countertransport, encoded by SLCO1B3 or SLCO1B1 or SLC51A or SLC51B.
- HCO3- [extracellular] + pitavastatin [cytosol] -> HCO3- [cytosol] + pitavastatin [extracellular]. uptake of pitavastatin by enterocytes (reversible), encoded by SLCO1A2 or SLCO2B1.
- HCO3- [cytosol] + Deoxycholic acid 3-sulfate [extracellular] -> HCO3- [extracellular] + Deoxycholic acid 3-sulfate [cytosol]. Deoxycholic acid 3-sulfate transport via bicarbonate countertransport, encoded by SLCO1B3 or SLCO1B1.
- HCO3- [extracellular] + pravastatin [cytosol] -> HCO3- [cytosol] + pravastatin [extracellular]. uptake of pravastatin by enterocytes (reversible), encoded by SLCO2B1.
- HCO3- [cytosol] + Glycocholic acid 3-sulfate [extracellular] -> HCO3- [extracellular] + Glycocholic acid 3-sulfate [cytosol]. Glycocholic acid 3-sulfate transport via bicarbonate countertransport, encoded by SLCO1B3 or SLCO1B1.
- HCO3- [extracellular] + rosuvastatin [cytosol] -> HCO3- [cytosol] + rosuvastatin [extracellular]. uptake of rosuvastatin by enterocytes (reversible), encoded by SLCO1A2 or SLCO2B1.
- HCO3- [cytosol] + Glycochenodeoxycholic acid 3-sulfate [extracellular] -> HCO3- [extracellular] + Glycochenodeoxycholic acid 3-sulfate [cytosol]. Glycochenodeoxycholic acid 3-sulfate via bicarbonate countertransport, encoded by SLCO1B3 or SLCO1B1.
- HCO3- [extracellular] + simvastatin lactone form [cytosol] -> HCO3- [cytosol] + simvastatin lactone form [extracellular]. uptake of simvastatin by hepatocytes (reversible), encoded by SLCO1B1.
- HCO3- [cytosol] + Glycodeoxycholic acid 3-sulfate [extracellular] -> HCO3- [extracellular] + Glycodeoxycholic acid 3-sulfate [cytosol]. Glycodeoxycholic acid 3-sulfate via bicarbonate countertransport, encoded by SLCO1B3 or SLCO1B1.
- ATP [cytosol] + H2O [cytosol] + Glycodeoxycholic acid 3-sulfate [cytosol] -> ADP [cytosol] + H+ [cytosol] + Pi [cytosol] + Glycodeoxycholic acid 3-sulfate [extracellular]. Glycodeoxycholic acid 3-sulfate ABC bile acid transporter, encoded by ABCC2 or ABCC3 or ABCG2 or ABCC4.
- HCO3- [cytosol] + Glycoursodeoxycholic acid 3-sulfate [extracellular] -> HCO3- [extracellular] + Glycoursodeoxycholic acid 3-sulfate [cytosol]. Glycoursodeoxycholic acid 3-sulfate via bicarbonate countertransport, encoded by SLCO1B3 or SLCO1B1.
- ATP [cytosol] + H2O [cytosol] + Glycoursodeoxycholic acid 3-sulfate [cytosol] -> ADP [cytosol] + H+ [cytosol] + Pi [cytosol] + Glycoursodeoxycholic acid 3-sulfate [extracellular]. Glycoursodeoxycholic acid 3-sulfate ABC bile acid transporter, encoded by ABCC2 or ABCC3 or ABCG2 or ABCC4.
- HCO3- [cytosol] + Hyocholic acid; gamma-Muricholate [extracellular] -> HCO3- [extracellular] + Hyocholic acid; gamma-Muricholate [cytosol]. hyocholic acid transport via bicarbonate countertransport, encoded by SLCO1B3 or SLCO1B1 or SLC51A or SLC51B.
- ATP [cytosol] + H2O [cytosol] + Hyocholic acid; gamma-Muricholate [cytosol] -> ADP [cytosol] + H+ [cytosol] + Pi [cytosol] + Hyocholic acid; gamma-Muricholate [extracellular]. hyocholic acid ABC bile acid transporter, encoded by ABCC2 or ABCB11 or ABCC3.
- 2 Na+ [extracellular] + Hyocholic acid; gamma-Muricholate [extracellular] -> 2 Na+ [cytosol] + Hyocholic acid; gamma-Muricholate [cytosol]. hyocholic acid transport via sodium cotransport, encoded by SLC10A1 or SLC10A2.
- Hyocholic acid; gamma-Muricholate [cytosol] <-> Hyocholic acid; gamma-Muricholate [endoplasmic reticulum]. Bile salt transport (hyocholic acid), no gene assigned.
- HCO3- [cytosol] + Isochenodeoxycholic acid; 3beta,7alpha-Dihydroxy-5beta-cholanic acid [extracellular] -> HCO3- [extracellular] + Isochenodeoxycholic acid; 3beta,7alpha-Dihydroxy-5beta-cholanic acid [cytosol]. Isochenodeoxycholic acid transport via bicarbonate countertransport, encoded by SLCO1B3 or SLCO1B1 or SLC51A or SLC51B.
- ATP [cytosol] + H2O [cytosol] + Isochenodeoxycholic acid; 3beta,7alpha-Dihydroxy-5beta-cholanic acid [cytosol] -> ADP [cytosol] + H+ [cytosol] + Pi [cytosol] + Isochenodeoxycholic acid; 3beta,7alpha-Dihydroxy-5beta-cholanic acid [extracellular]. Isochenodeoxycholic acid ABC bile acid transporter, encoded by ABCC2 or ABCB11 or ABCC3 or ABCC4.
- 2 Na+ [extracellular] + Isochenodeoxycholic acid; 3beta,7alpha-Dihydroxy-5beta-cholanic acid [extracellular] -> 2 Na+ [cytosol] + Isochenodeoxycholic acid; 3beta,7alpha-Dihydroxy-5beta-cholanic acid [cytosol]. Isochenodeoxycholic acid transport via sodium cotransport, encoded by SLC10A1 or SLC10A2.
- HCO3- [cytosol] + Isochenodeoxycholic acid; 3beta,7alpha,12alpha-Trihydroxy-5beta-cholanic acid [extracellular] -> HCO3- [extracellular] + Isochenodeoxycholic acid; 3beta,7alpha,12alpha-Trihydroxy-5beta-cholanic acid [cytosol]. Isocholic acid transport via bicarbonate countertransport, encoded by SLCO1B3 or SLCO1B1 or SLC51A or SLC51B.
- ATP [cytosol] + H2O [cytosol] + Isochenodeoxycholic acid; 3beta,7alpha,12alpha-Trihydroxy-5beta-cholanic acid [cytosol] -> ADP [cytosol] + H+ [cytosol] + Pi [cytosol] + Isochenodeoxycholic acid; 3beta,7alpha,12alpha-Trihydroxy-5beta-cholanic acid [extracellular]. Isocholic acid ABC bile acid transporter, encoded by ABCC2 or ABCB11 or ABCC3 or ABCC4.
- 2 Na+ [extracellular] + Isochenodeoxycholic acid; 3beta,7alpha,12alpha-Trihydroxy-5beta-cholanic acid [extracellular] -> 2 Na+ [cytosol] + Isochenodeoxycholic acid; 3beta,7alpha,12alpha-Trihydroxy-5beta-cholanic acid [cytosol]. Isocholic acid transport via sodium cotransport, encoded by SLC10A1 or SLC10A2.
- HCO3- [cytosol] + Lithocholic acid 3-sulfate [extracellular] -> HCO3- [extracellular] + Lithocholic acid 3-sulfate [cytosol]. Lithocholic acid 3-sulfate transport via bicarbonate countertransport, encoded by SLCO1B3 or SLCO1B1.
- ATP [cytosol] + H2O [cytosol] + Lithocholic acid 3-sulfate [cytosol] -> ADP [cytosol] + H+ [cytosol] + Pi [cytosol] + Lithocholic acid 3-sulfate [extracellular]. Lithocholic acid 3-sulfate ABC bile acid transporter, encoded by ABCC2 or ABCC3 or ABCG2 or ABCC4.
- HCO3- [cytosol] + Taurocholic acid 3-sulfate [extracellular] -> HCO3- [extracellular] + Taurocholic acid 3-sulfate [cytosol]. Taurocholic acid 3-sulfate transport via bicarbonate countertransport, encoded by SLCO1B3 or SLCO1B1.
- ATP [cytosol] + H2O [cytosol] + Taurocholic acid 3-sulfate [cytosol] -> ADP [cytosol] + H+ [cytosol] + Pi [cytosol] + Taurocholic acid 3-sulfate [extracellular]. Taurocholic acid 3-sulfate ABC bile acid transporter, encoded by ABCC2 or ABCC3 or ABCG2 or ABCC4.
- HCO3- [cytosol] + Taurochenodeoxycholic acid 3-sulfate [extracellular] -> HCO3- [extracellular] + Taurochenodeoxycholic acid 3-sulfate [cytosol]. Taurochenodeoxycholic acid 3-sulfate transport via bicarbonate countertransport, encoded by SLCO1B3 or SLCO1B1.
- ATP [cytosol] + H2O [cytosol] + Taurochenodeoxycholic acid 3-sulfate [cytosol] -> ADP [cytosol] + H+ [cytosol] + Pi [cytosol] + Taurochenodeoxycholic acid 3-sulfate [extracellular]. Taurochenodeoxycholic acid 3-sulfate ABC bile acid transporter, encoded by ABCC2 or ABCC3 or ABCG2 or ABCC4.
- HCO3- [cytosol] + Taurodeoxycholic acid 3-sulfate [extracellular] -> HCO3- [extracellular] + Taurodeoxycholic acid 3-sulfate [cytosol]. Taurodeoxycholic acid 3-sulfate transport via bicarbonate countertransport, encoded by SLCO1B3 or SLCO1B1.
- ATP [cytosol] + H2O [cytosol] + Taurodeoxycholic acid 3-sulfate [cytosol] -> ADP [cytosol] + H+ [cytosol] + Pi [cytosol] + Taurodeoxycholic acid 3-sulfate [extracellular]. Taurodeoxycholic acid 3-sulfate ABC bile acid transporter, encoded by ABCC2 or ABCC3 or ABCG2 or ABCC4.
- HCO3- [cytosol] + Taurohyocholic acid; N-(3alpha,6alpha,7alpha-Trihydroxy-5beta-cholan-24-oyl)taurine [extracellular] -> HCO3- [extracellular] + Taurohyocholic acid; N-(3alpha,6alpha,7alpha-Trihydroxy-5beta-cholan-24-oyl)taurine [cytosol]. taurohyocholic acid transport via bicarbonate countertransport, encoded by SLCO1B3 or SLCO1B1 or SLC51A or SLC51B.
- ATP [cytosol] + H2O [cytosol] + Taurohyocholic acid; N-(3alpha,6alpha,7alpha-Trihydroxy-5beta-cholan-24-oyl)taurine [cytosol] -> ADP [cytosol] + H+ [cytosol] + Pi [cytosol] + Taurohyocholic acid; N-(3alpha,6alpha,7alpha-Trihydroxy-5beta-cholan-24-oyl)taurine [extracellular]. taurohyocholic acid ABC bile acid transporter, encoded by ABCC2 or ABCB11 or ABCC3.
- 2 Na+ [extracellular] + Taurohyocholic acid; N-(3alpha,6alpha,7alpha-Trihydroxy-5beta-cholan-24-oyl)taurine [extracellular] -> 2 Na+ [cytosol] + Taurohyocholic acid; N-(3alpha,6alpha,7alpha-Trihydroxy-5beta-cholan-24-oyl)taurine [cytosol]. taurohyocholic acid transport via sodium cotransport, encoded by SLC10A1 or SLC10A2.
- HCO3- [cytosol] + Tauroursodeoxycholic acid 3-sulfate [extracellular] -> HCO3- [extracellular] + Tauroursodeoxycholic acid 3-sulfate [cytosol]. Tauroursodeoxycholic acid 3-sulfate transport via bicarbonate countertransport, encoded by SLCO1B3 or SLCO1B1.
- ATP [cytosol] + H2O [cytosol] + Tauroursodeoxycholic acid 3-sulfate [cytosol] -> ADP [cytosol] + H+ [cytosol] + Pi [cytosol] + Tauroursodeoxycholic acid 3-sulfate [extracellular]. Tauroursodeoxycholic acid 3-sulfate ABC bile acid transporter, encoded by ABCC2 or ABCC3 or ABCG2 or ABCC4.
- HCO3- [cytosol] + Ursocholic acid; 3alpha,7beta,12alpha-Trihydroxy-5beta-cholan-24-oic acid; 3alpha,7beta,12alpha-Trihydroxy-5beta-cholanic acid; 7beta-Hydroxyisocholic acid; 7-Epicholic acid [extracellular] -> HCO3- [extracellular] + Ursocholic acid; 3alpha,7beta,12alpha-Trihydroxy-5beta-cholan-24-oic acid; 3alpha,7beta,12alpha-Trihydroxy-5beta-cholanic acid; 7beta-Hydroxyisocholic acid; 7-Epicholic acid [cytosol]. Ursocholic acid transport via bicarbonate countertransport, encoded by SLCO1B3 or SLCO1B1 or SLC51A or SLC51B.
- ATP [cytosol] + H2O [cytosol] + Ursocholic acid; 3alpha,7beta,12alpha-Trihydroxy-5beta-cholan-24-oic acid; 3alpha,7beta,12alpha-Trihydroxy-5beta-cholanic acid; 7beta-Hydroxyisocholic acid; 7-Epicholic acid [cytosol] -> ADP [cytosol] + H+ [cytosol] + Pi [cytosol] + Ursocholic acid; 3alpha,7beta,12alpha-Trihydroxy-5beta-cholan-24-oic acid; 3alpha,7beta,12alpha-Trihydroxy-5beta-cholanic acid; 7beta-Hydroxyisocholic acid; 7-Epicholic acid [extracellular]. Ursocholic acid ABC bile acid transporter, encoded by ABCC2 or ABCB11 or ABCC3 or ABCC4.
- 2 Na+ [extracellular] + Ursocholic acid; 3alpha,7beta,12alpha-Trihydroxy-5beta-cholan-24-oic acid; 3alpha,7beta,12alpha-Trihydroxy-5beta-cholanic acid; 7beta-Hydroxyisocholic acid; 7-Epicholic acid [extracellular] -> 2 Na+ [cytosol] + Ursocholic acid; 3alpha,7beta,12alpha-Trihydroxy-5beta-cholan-24-oic acid; 3alpha,7beta,12alpha-Trihydroxy-5beta-cholanic acid; 7beta-Hydroxyisocholic acid; 7-Epicholic acid [cytosol]. Ursocholic acid transport via sodium cotransport, encoded by SLC10A1 or SLC10A2.
- HCO3- [cytosol] + Ursodeoxycholic acid 3-sulfate [extracellular] -> HCO3- [extracellular] + Ursodeoxycholic acid 3-sulfate [cytosol]. Ursodeoxycholic acid 3-sulfate transport via bicarbonate countertransport, encoded by SLCO1B3 or SLCO1B1.
- ATP [cytosol] + H2O [cytosol] + Ursodeoxycholic acid 3-sulfate [cytosol] -> ADP [cytosol] + H+ [cytosol] + Pi [cytosol] + Ursodeoxycholic acid 3-sulfate [extracellular]. Ursodeoxycholic acid 3-sulfate ABC bile acid transporter, encoded by ABCC2 or ABCC3 or ABCG2 or ABCC4.
- HCO3- [cytosol] + ursodeoxycholate [extracellular] -> HCO3- [extracellular] + ursodeoxycholate [cytosol]. Ursodeoxycholic acid transport via bicarbonate countertransport, encoded by SLCO1B3 or SLCO1B1 or SLC51A or SLC51B.
- ATP [cytosol] + H2O [cytosol] + ursodeoxycholate [cytosol] -> ADP [cytosol] + H+ [cytosol] + Pi [cytosol] + ursodeoxycholate [extracellular]. Transport of Bile Acid, Ursodeoxycholate, Active Transport, encoded by ABCC2 or ABCB11 or ABCC3 or ABCC4.
- 2 Na+ [extracellular] + ursodeoxycholate [extracellular] -> 2 Na+ [cytosol] + ursodeoxycholate [cytosol]. Ursodeoxycholic acid transport via sodium cotransport, encoded by SLC10A1 or SLC10A2.
- HCO3- [cytosol] + 2-hydroxy-atorvastatin-acid / ortho-hydroxy-atorvastatin acid [extracellular] -> HCO3- [extracellular] + 2-hydroxy-atorvastatin-acid / ortho-hydroxy-atorvastatin acid [cytosol]. uptake of 2-hydroxy-atorvastatin-acid into hepatocytes, encoded by SLCO1B1 or SLCO2B1.
- ATP [cytosol] + H2O [cytosol] + 2-hydroxy-atorvastatin-acid / ortho-hydroxy-atorvastatin acid [cytosol] -> ADP [cytosol] + H+ [cytosol] + Pi [cytosol] + 2-hydroxy-atorvastatin-acid / ortho-hydroxy-atorvastatin acid [extracellular]. efflux of 2-hydroxy-atorvastatin-acid into bile, encoded by ABCC2 or ABCB1.
- 2-hydroxy-atorvastatin-acid / ortho-hydroxy-atorvastatin acid [cytosol] <-> 2-hydroxy-atorvastatin-acid / ortho-hydroxy-atorvastatin acid [extracellular]. efflux of 2-hydroxy-atorvastatin-acid into portal blood, no gene assigned.
- 2-hydroxy-atorvastatin-acid / ortho-hydroxy-atorvastatin acid [endoplasmic reticulum] <-> 2-hydroxy-atorvastatin-acid / ortho-hydroxy-atorvastatin acid [cytosol]. 2HATVACIDitr, no gene assigned.
- HCO3- [cytosol] + 2-hydroxy-atorvastatin-lactone / ortho-hydroxy-atorvastatin lactone [extracellular] -> HCO3- [extracellular] + 2-hydroxy-atorvastatin-lactone / ortho-hydroxy-atorvastatin lactone [cytosol]. uptake of 2-hydroxy-atorvastatin-lactone into hepatocytes, encoded by SLCO1B1 or SLCO2B1.
- ATP [cytosol] + H2O [cytosol] + 2-hydroxy-atorvastatin-lactone / ortho-hydroxy-atorvastatin lactone [cytosol] -> ADP [cytosol] + H+ [cytosol] + Pi [cytosol] + 2-hydroxy-atorvastatin-lactone / ortho-hydroxy-atorvastatin lactone [extracellular]. efflux of 2-hydroxy-atorvastatin-lactone into bile, encoded by ABCC2 or ABCB1.
- 2-hydroxy-atorvastatin-lactone / ortho-hydroxy-atorvastatin lactone [cytosol] <-> 2-hydroxy-atorvastatin-lactone / ortho-hydroxy-atorvastatin lactone [extracellular]. efflux of 2-hydroxy-atorvastatin-lactone into portal blood, no gene assigned.
- HCO3- [cytosol] + 3'-alpha,5'beta-dihydroxy-pravastatin / 3'-alpha5'beta6'beta-trihydroxy pravastatin [extracellular] -> HCO3- [extracellular] + 3'-alpha,5'beta-dihydroxy-pravastatin / 3'-alpha5'beta6'beta-trihydroxy pravastatin [cytosol]. uptake of 3-alpha-5-beta-dihydroxy pravastatin by hepatocytes, encoded by SLCO1B1 or SLCO2B1.
- 3'-alpha,5'beta-dihydroxy-pravastatin / 3'-alpha5'beta6'beta-trihydroxy pravastatin [cytosol] <-> 3'-alpha,5'beta-dihydroxy-pravastatin / 3'-alpha5'beta6'beta-trihydroxy pravastatin [extracellular]. 3-alpha-5-beta-dihydroxy pravastatin exit into portal blood, no gene assigned.
- 3'-alpha,5'beta-dihydroxy-pravastatin / 3'-alpha5'beta6'beta-trihydroxy pravastatin [endoplasmic reticulum] <-> 3'-alpha,5'beta-dihydroxy-pravastatin / 3'-alpha5'beta6'beta-trihydroxy pravastatin [cytosol]. 35DHPVSitr, no gene assigned.
- HCO3- [cytosol] + 3'-S-hydroxy-pravastatin [extracellular] -> HCO3- [extracellular] + 3'-S-hydroxy-pravastatin [cytosol]. uptake of 3-hydroxy pravastatin by hepatocytes, encoded by SLCO1B1 or SLCO2B1.
- ATP [cytosol] + H2O [cytosol] + 3'-S-hydroxy-pravastatin [cytosol] -> ADP [cytosol] + H+ [cytosol] + Pi [cytosol] + 3'-S-hydroxy-pravastatin [extracellular]. efflux of 3-S-hydroxy-pravastatin into bile, encoded by ABCC2 or ABCB11 or ABCG2.
- 3'-S-hydroxy-pravastatin [cytosol] <-> 3'-S-hydroxy-pravastatin [extracellular]. 3-hydroxy pravastatin exit into portal blood, no gene assigned.
- 3'-S-hydroxy-pravastatin [endoplasmic reticulum] <-> 3'-S-hydroxy-pravastatin [cytosol]. 3HPVSitr, no gene assigned.
- HCO3- [cytosol] + 3-alpha-iso-pravastatin [extracellular] -> HCO3- [extracellular] + 3-alpha-iso-pravastatin [cytosol]. uptake of 3-alpha-iso-pravastatin by hepatocytes, encoded by SLCO1B1 or SLCO2B1.
- ATP [cytosol] + H2O [cytosol] + 3-alpha-iso-pravastatin [cytosol] -> ADP [cytosol] + H+ [cytosol] + Pi [cytosol] + 3-alpha-iso-pravastatin [extracellular]. efflux of 3-alpha-iso-pravastatin into bile, encoded by ABCC2 or ABCB11 or ABCG2.
- 3-alpha-iso-pravastatin [cytosol] <-> 3-alpha-iso-pravastatin [extracellular]. 3-alpha-iso-pravastatin exit into portal blood, no gene assigned.
- 3-alpha-iso-pravastatin [endoplasmic reticulum] <-> 3-alpha-iso-pravastatin [cytosol]. 3ISPVSitr, no gene assigned.
- HCO3- [cytosol] + 4-hydroxy-atorvastatin-acid / para-hydroxy-atorvastatin acid [extracellular] -> HCO3- [extracellular] + 4-hydroxy-atorvastatin-acid / para-hydroxy-atorvastatin acid [cytosol]. uptake of 4-hydroxy-atorvastatin-acid into hepatocytes, encoded by SLCO1B1 or SLCO2B1.
- ATP [cytosol] + H2O [cytosol] + 4-hydroxy-atorvastatin-acid / para-hydroxy-atorvastatin acid [cytosol] -> ADP [cytosol] + H+ [cytosol] + Pi [cytosol] + 4-hydroxy-atorvastatin-acid / para-hydroxy-atorvastatin acid [extracellular]. efflux of 4-hydroxy-atorvastatin-acid into bile, encoded by ABCC2 or ABCB1.
- 4-hydroxy-atorvastatin-acid / para-hydroxy-atorvastatin acid [cytosol] <-> 4-hydroxy-atorvastatin-acid / para-hydroxy-atorvastatin acid [extracellular]. efflux of 4-hydroxy-atorvastatin-acid into portal blood, no gene assigned.
- 4-hydroxy-atorvastatin-acid / para-hydroxy-atorvastatin acid [endoplasmic reticulum] <-> 4-hydroxy-atorvastatin-acid / para-hydroxy-atorvastatin acid [cytosol]. 4HATVACIDitr, no gene assigned.
- HCO3- [cytosol] + 4-hydroxy-atorvastatin-lactone / para-hydroxy-atorvastatin lactone [extracellular] -> HCO3- [extracellular] + 4-hydroxy-atorvastatin-lactone / para-hydroxy-atorvastatin lactone [cytosol]. uptake of 4-hydroxy-atorvastatin-lactone into hepatocytes, encoded by SLCO1B1 or SLCO2B1.
- ATP [cytosol] + H2O [cytosol] + 4-hydroxy-atorvastatin-lactone / para-hydroxy-atorvastatin lactone [cytosol] -> ADP [cytosol] + H+ [cytosol] + Pi [cytosol] + 4-hydroxy-atorvastatin-lactone / para-hydroxy-atorvastatin lactone [extracellular]. efflux of 4-hydroxy-atorvastatin-lactone into bile, encoded by ABCC2 or ABCB1.
- 4-hydroxy-atorvastatin-lactone / para-hydroxy-atorvastatin lactone [cytosol] <-> 4-hydroxy-atorvastatin-lactone / para-hydroxy-atorvastatin lactone [extracellular]. efflux of 4-hydroxy-atorvastatin-lactone into portal blood, no gene assigned.
- 4-hydroxy-atorvastatin-lactone / para-hydroxy-atorvastatin lactone [endoplasmic reticulum] <-> 4-hydroxy-atorvastatin-lactone / para-hydroxy-atorvastatin lactone [cytosol]. 4HATVLACitr, no gene assigned.
- HCO3- [cytosol] + 6-epipravastatin [extracellular] -> HCO3- [extracellular] + 6-epipravastatin [cytosol]. uptake of 6-epi-pravastatin by hepatocytes, encoded by SLCO1B1 or SLCO2B1.
- ATP [cytosol] + H2O [cytosol] + 6-epipravastatin [cytosol] -> ADP [cytosol] + H+ [cytosol] + Pi [cytosol] + 6-epipravastatin [extracellular]. efflux of 6-epipravastatin into bile, encoded by ABCC2 or ABCB11 or ABCG2.
- 6-epipravastatin [cytosol] <-> 6-epipravastatin [extracellular]. 6-epi-pravastatin exit into portal blood, no gene assigned.
- HCO3- [cytosol] + atorvastatin-acid [extracellular] -> HCO3- [extracellular] + atorvastatin-acid [cytosol]. uptake of atorvastatin by enterocytes, encoded by SLCO2B1.
- H+ [cytosol] + atorvastatin-acid [cytosol] -> H+ [extracellular] + atorvastatin-acid [extracellular]. uptake of atorvastatin by enterocytes by MCT1 (reversible), encoded by SLC16A1.
- H+ [extracellular] + atorvastatin-acid [extracellular] -> H+ [cytosol] + atorvastatin-acid [cytosol]. uptake of atorvastatin by enterocytes by MCT1, encoded by SLC16A1.
- atorvastatin-acid [extracellular] <-> atorvastatin-acid [cytosol]. passive diffusion of atorvastatin into enterocytes, no gene assigned.
- ATP [cytosol] + H2O [cytosol] + atorvastatin-acid [cytosol] -> ADP [cytosol] + H+ [cytosol] + Pi [cytosol] + atorvastatin-acid [extracellular]. efflux of atorvastatin acid by P-gp from the enterocytes into lumen (EC 3.6.3.44), encoded by ABCB1.
- atorvastatin-acid [cytosol] <-> atorvastatin-acid [endoplasmic reticulum]. ATVACIDitr, no gene assigned.
- HCO3- [cytosol] + atorvastatin-lactone [extracellular] -> HCO3- [extracellular] + atorvastatin-lactone [cytosol]. uptake of atorvastatin-lactone into hepatocytes, encoded by SLCO1B1 or SLCO2B1.
- atorvastatin-lactone [extracellular] <-> atorvastatin-lactone [cytosol]. passive diffusion of atorvastatin lactone into hepatocytes, no gene assigned.
- ATP [cytosol] + H2O [cytosol] + atorvastatin-lactone [cytosol] -> ADP [cytosol] + H+ [cytosol] + Pi [cytosol] + atorvastatin-lactone [extracellular]. efflux of atorvastatin lactone by P-gp from the enterocytes into lumen (EC 3.6.3.44), encoded by ABCB1.
- atorvastatin-lactone [cytosol] <-> atorvastatin-lactone [endoplasmic reticulum]. ATVLACitr, no gene assigned.
- HCO3- [cytosol] + cerivastatin [extracellular] -> HCO3- [extracellular] + cerivastatin [cytosol]. cerivastatin uptake by hepatocytes, encoded by SLCO1B1.
- ATP [cytosol] + H2O [cytosol] + cerivastatin [cytosol] -> ADP [cytosol] + H+ [cytosol] + Pi [cytosol] + cerivastatin [extracellular]. efflux of cerivastatin by P-gp or BCRP from the enterocytes into lumen (EC 3.6.3.44), encoded by ABCB1 or ABCG2.
- ATP [cytosol] + H2O [cytosol] + cerivastatin [extracellular] -> ADP [cytosol] + H+ [cytosol] + Pi [cytosol] + cerivastatin [cytosol]. cerivastatin uptake by hepatocytes by active transport, no gene assigned.
- cerivastatin [extracellular] <-> cerivastatin [cytosol]. cerivastatin uptake by enterocytes, no gene assigned.
- cerivastatin [cytosol] <-> cerivastatin [endoplasmic reticulum]. CRVSitr, no gene assigned.
- HCO3- [cytosol] + fluvastatin [extracellular] -> HCO3- [extracellular] + fluvastatin [cytosol]. uptake of fluvastatin by enterocytes, encoded by SLCO2B1.
- ATP [cytosol] + H2O [cytosol] + fluvastatin [cytosol] -> ADP [cytosol] + H+ [cytosol] + Pi [cytosol] + fluvastatin [extracellular]. efflux of fluvastatin into bile for excretion into faeces, no gene assigned.
- fluvastatin [cytosol] <-> fluvastatin [extracellular]. efflux of fluvastatin from enterocytes into portal blood, no gene assigned.
- fluvastatin [cytosol] <-> fluvastatin [peroxisome]. FVSitx, no gene assigned.
- fluvastatin [cytosol] <-> fluvastatin [endoplasmic reticulum]. FVSitr, no gene assigned.
- HCO3- [cytosol] + pitavastatin [extracellular] -> HCO3- [extracellular] + pitavastatin [cytosol]. uptake of pitavastatin by enterocytes, encoded by SLCO1A2 or SLCO2B1.
- ATP [cytosol] + H2O [cytosol] + pitavastatin [cytosol] -> ADP [cytosol] + H+ [cytosol] + Pi [cytosol] + pitavastatin [extracellular]. efflux of pitavastatin by BCRP from the enterocytes into lumen, encoded by ABCG2.
- pitavastatin [cytosol] <-> pitavastatin [extracellular]. efflux of pitavastatin from enterocytes into portal blood, no gene assigned.
- pitavastatin [cytosol] <-> pitavastatin [endoplasmic reticulum]. PTVSTitr, no gene assigned.
- HCO3- [cytosol] + pravastatin [extracellular] -> HCO3- [extracellular] + pravastatin [cytosol]. uptake of pravastatin by enterocytes, encoded by SLCO2B1.
- ATP [cytosol] + H2O [cytosol] + pravastatin [cytosol] -> ADP [cytosol] + H+ [cytosol] + Pi [cytosol] + pravastatin [extracellular]. pravastatin efflux into lumen for excretion into feces, encoded by ABCC2 or ABCG2.
- H+ [extracellular] + pravastatin [extracellular] -> H+ [cytosol] + pravastatin [cytosol]. uptake of pravastatin by enterocytes via proton coupled mechanism, no gene assigned.
- H+ [cytosol] + pravastatin [cytosol] -> H+ [extracellular] + pravastatin [extracellular]. uptake of pravastatin by enterocytes via proton coupled mechanism (reversible), no gene assigned.
- pravastatin [cytosol] <-> pravastatin [extracellular]. pravastatin exit into portal blood, no gene assigned.
- pravastatin [cytosol] <-> pravastatin [endoplasmic reticulum]. PVSitr, no gene assigned.
- HCO3- [cytosol] + rosuvastatin [extracellular] -> HCO3- [extracellular] + rosuvastatin [cytosol]. uptake of rosuvastatin by enterocytes, encoded by SLCO1A2 or SLCO2B1.
- ATP [cytosol] + H2O [cytosol] + rosuvastatin [cytosol] -> ADP [cytosol] + H+ [cytosol] + Pi [cytosol] + rosuvastatin [extracellular]. efflux of rosuvastatin by BCRP from the enterocytes into lumen, encoded by ABCG2.
- rosuvastatin [cytosol] <-> rosuvastatin [extracellular]. exit of rosuvastatin into hepatic vein, no gene assigned.
- rosuvastatin [cytosol] <-> rosuvastatin [endoplasmic reticulum]. RSVitr, no gene assigned.
- HCO3- [cytosol] + simvastatin lactone form [extracellular] -> HCO3- [extracellular] + simvastatin lactone form [cytosol]. uptake of simvastatin by hepatocytes, encoded by SLCO1B1.
- ATP [cytosol] + H2O [cytosol] + simvastatin lactone form [cytosol] -> ADP [cytosol] + H+ [cytosol] + Pi [cytosol] + simvastatin lactone form [extracellular]. efflux of simvastatin by P-gp from the enterocytes into lumen (EC 3.6.3.44), encoded by ABCB1.
- simvastatin lactone form [extracellular] <-> simvastatin lactone form [cytosol]. uptake of simvastatin by enterocytes, no gene assigned.
- simvastatin lactone form [cytosol] <-> simvastatin lactone form [endoplasmic reticulum]. SMVitr, no gene assigned.
- HCO3- [cytosol] + Torasemide [extracellular] -> HCO3- [extracellular] + Torasemide [cytosol]. uptake of torasemide into enterocytes via antiport, no gene assigned.
- chloride [extracellular] + Torasemide [cytosol] -> chloride [cytosol] + Torasemide [extracellular]. efflux of Torasemide into hepatic vein, no gene assigned.
- Torasemide [extracellular] <-> Torasemide [cytosol]. uptake of torasemide into enterocytes via diffusion, no gene assigned.
- Torasemide [cytosol] <-> Torasemide [endoplasmic reticulum]. TMDitr, no gene assigned.
- ATP [cytosol] + H2O [cytosol] + Glycochenodeoxycholic acid 3-sulfate [cytosol] -> ADP [cytosol] + H+ [cytosol] + Pi [cytosol] + Glycochenodeoxycholic acid 3-sulfate [extracellular]. Glycochenodeoxycholic acid 3-sulfate ABC bile acid transporter, encoded by ABCC2 or ABCC3 or ABCG2 or ABCC4.
- ATP [cytosol] + H2O [cytosol] + Glycocholic acid 3-sulfate [cytosol] -> ADP [cytosol] + H+ [cytosol] + Pi [cytosol] + Glycocholic acid 3-sulfate [extracellular]. Glycocholic acid 3-sulfate ABC bile acid transporter, encoded by ABCC2 or ABCC3 or ABCG2 or ABCC4.
- ATP [cytosol] + H2O [cytosol] + Deoxycholic acid 3-sulfate [cytosol] -> ADP [cytosol] + H+ [cytosol] + Pi [cytosol] + Deoxycholic acid 3-sulfate [extracellular]. Deoxycholic acid 3-sulfate ABC bile acid transporter, encoded by ABCC2 or ABCC3 or ABCG2 or ABCC4.
- ATP [cytosol] + H2O [cytosol] + Coprostanol [cytosol] -> ADP [cytosol] + H+ [cytosol] + Pi [cytosol] + Coprostanol [extracellular]. Coprostanol ABC bile acid transporter, encoded by ABCC2 or ABCB11 or ABCC3 or ABCC4.
- 2 Na+ [extracellular] + Coprostanol [extracellular] -> 2 Na+ [cytosol] + Coprostanol [cytosol]. Coprostanol transport via sodium cotransport, encoded by SLC10A1 or SLC10A2.
- ATP [cytosol] + H2O [cytosol] + sulfochenodeoxycholate [cytosol] -> ADP [cytosol] + H+ [cytosol] + Pi [cytosol] + sulfochenodeoxycholate [extracellular]. Transport of Bile Acid, Sulfochenodeoxycholate, Active Transport, encoded by ABCC2 or ABCC3 or ABCG2 or ABCC4.
- 2 Na+ [extracellular] + sulfochenodeoxycholate [extracellular] -> 2 Na+ [cytosol] + sulfochenodeoxycholate [cytosol]. MAR05439, encoded by SLC10A1 or SLC10A2.
- ATP [cytosol] + H2O [cytosol] + Cholic acid 3-sulfate [cytosol] -> ADP [cytosol] + H+ [cytosol] + Pi [cytosol] + Cholic acid 3-sulfate [extracellular]. Cholic acid 3-sulfate ABC bile acid transporter, encoded by ABCC2 or ABCC3 or ABCG2 or ABCC4.
- ATP [cytosol] + H2O [cytosol] + 7-Dehydrocholic acid; 7-Oxodeoxycholic acid; 7oxo-3alpha,12alpha-Dihydroxy-5beta-cholan-24-oic acid [cytosol] -> ADP [cytosol] + H+ [cytosol] + Pi [cytosol] + 7-Dehydrocholic acid; 7-Oxodeoxycholic acid; 7oxo-3alpha,12alpha-Dihydroxy-5beta-cholan-24-oic acid [extracellular]. 7-Dehydrocholic acid ABC bile acid transporter, encoded by ABCC2 or ABCB11 or ABCC3 or ABCC4.
- 2 Na+ [extracellular] + 7-Dehydrocholic acid; 7-Oxodeoxycholic acid; 7oxo-3alpha,12alpha-Dihydroxy-5beta-cholan-24-oic acid [extracellular] -> 2 Na+ [cytosol] + 7-Dehydrocholic acid; 7-Oxodeoxycholic acid; 7oxo-3alpha,12alpha-Dihydroxy-5beta-cholan-24-oic acid [cytosol]. 7-Dehydrocholic acid transport via sodium cotransport, encoded by SLC10A1 or SLC10A2.

Subsystem: Transport